Alanine and aspartate metabolism in Paenibacillus sp HGH0039
Subsystem of AGORA2 Paenibacillus sp HGH0039, a genome-scale metabolic model of Paenibacillus sp HGH0039, version 2.01. It holds 7 reactions and 17 genes.
Reactions are grouped by the subsystem they have in other AGORA2 strains.

reaction | equation | compartment | EC | gene rule | PMID
ALAD_R: Alanine dehydrogenase (EC 1.4.1.1) | L-alanine + H2O + NAD+ <=> H+ + NADH + Ammonium + Pyruvate | cytoplasm | 1.4.1.1 | HMPREF1207_RS13640 | -
ALAR: Alanine Racemase | L-alanine <=> D-alanine | cytoplasm | 5.1.1.1 | HMPREF1207_RS13635 or HMPREF1207_RS16085 | -
ALAALA: D-alanine--D-alanine ligase (EC 6.3.2.4) | 2 D-alanine + ATP => ADP + D-Alanyl-D-alanine + H+ + phosphate | cytoplasm | 6.3.2.4 | - | -
ARGSS: Argininosuccinate Synthase | L-aspartate + ATP + L-citrulline => AMP + N(omega)-(L-Arginino)succinate + H+ + Diphosphate | cytoplasm | 6.3.4.5 | HMPREF1207_RS14110 | -
ARGSL: Argininosuccinate Lyase | N(omega)-(L-Arginino)succinate <=> L-arginine + Fumarate | cytoplasm | 4.3.2.1 | HMPREF1207_RS06630 or HMPREF1207_RS14115 | -
ASNS1: Asparagine Synthase (Glutamine-Hydrolysing) | L-aspartate + ATP + L-glutamine + H2O => AMP + L-asparagine + L-glutamate + H+ + Diphosphate | cytoplasm | 6.3.5.4 | HMPREF1207_RS06670 | -
ASPTA: Aspartate Transaminase | 2-Oxoglutarate + L-aspartate <=> L-glutamate + Oxaloacetate | cytoplasm | 2.6.1.1 | HMPREF1207_RS07230 or HMPREF1207_RS17975 or HMPREF1207_RS07210 or HMPREF1207_RS00100 or HMPREF1207_RS00085 or HMPREF1207_RS00095 or HMPREF1207_RS11880 or HMPREF1207_RS18685 or HMPREF1207_RS00995 or HMPREF1207_RS18055 | -